286636.3 (emmamglass/PATHGENN): Selenocompound metabolism
Organism: Streptococcus pyogenes MGAS10394
5 reactions and 13 genes.
The model file names no subsystems; reactions are grouped by the subsystem or pathway that their identifiers have in BiGG, VMH, KEGG or MetaCyc, so a group may be only a fragment of its pathway.
The model names genes by KEGG entries, such as bvl:BF3285c1_0489. These are probably homologs, not this organism's own genes.

1. ATP:selenate adenylyltransferase (rxn23129_c), EC 2.7.7.4
   Selenate + ATP ⇌ PPi + Adenylylselenate  (cytosol)
   Genes: bvl:BF3285c1_0489 or rpe:RPE_1761 or gao:A2G06_08380 or fer:FNB15_04195 or gur:Gura_3828

2. Hydrogen selenide:NADP+ oxidoreductase (rxn32752_c), EC 1.8.1.-, 1.8.1.9
   Selenite + 3 NADPH + 4 H+ ⇌ Selenide + 3 H2O + 3 NADP  (cytosol)
   Genes: sphz:E3D81_00260 or mhad:B586_16720 or spa:M6_Spy1406 or taci:TDSAC_0959 or bprc:D521_1445

3. methaneselenol:NADP+ oxidoreductase (rxn16213_c), EC 1.8.1.9
   Methylselenic acid + 2 NADPH + 3 H+ ⇌ Methaneselenol + 2 H2O + 2 NADP  (cytosol)
   Genes: sphz:E3D81_00260 or mhad:B586_16720 or spa:M6_Spy1406 or taci:TDSAC_0959 or bprc:D521_1445

4. Selenocystathionine L-homocysteine-lyase (deaminating) (rxn03379_c), EC 4.4.1.8
   Selenocystathionine + H2O ⇌ NH3 + Pyruvate + Selenohomocysteine  (cytosol)
   Genes: spi:MGAS10750_Spy0152 or fia:NA23_01565

5. 5-methyltetrahydropteroyltri-L-glutamate:L-selenohomocysteine Se-methyltransferase (rxn16206_c), EC 2.1.1.13, 2.1.1.14
   5-Methyltetrahydropteroyltri-L-glutamate + Selenohomocysteine ⇌ Tetrahydropteroyltri-L-glutamate + Selenomethionine  (cytosol)
   Genes: daa:AKL17_2636